Organism: Homo sapiens
Category: Metabolite Pathway / Metabolic

Summary:
A triglyceride (TG, triacylglycerol, TAG, or triacylglyceride) is an ester derived from glycerol and three fatty acids. Triglycerides are the main constituents of body fat in humans and other animals, as well as vegetable fat. They are also present in the blood to enable the bidirectional transference of adipose fat and blood glucose from the liver, and are a major component of human skin oils. (Wikipedia) De novo biosynthesis of triglycerides is also known as the phosphatidic acid pathway, and it is mainly associated with the liver and adipose tissue. All membrane-localized enzymes are coloured dark green in the image. First, dihydroxyacetone phosphate (or glycerone phosphate) from glycolysis is used by the cytosolic enzyme glycerol-3-phosphate dehydrogenase [NAD(+)] to synthesize sn-glycerol 3-phosphate. Second, the mitochondrial outer membrane enzyme glycerol-3-phosphate acyltransferase esterifies an acyl-group to the sn-1 position of sn-glycerol 3-phosphate to form 1-acyl-sn-glycerol 3-phosphate (lysophosphatidic acid or LPA). The next three steps are localized to the endoplasmic reticulum membrane. The enzyme 1-acyl-sn-glycerol-3-phosphate acyltransferase converts LPA into phosphatidic acid (1,2-diacyl-sn-glycerol 3-phosphate) by esterifying an acyl-group to the sn-2 position of the glycerol backbone. Next, magnesium-dependent phosphatidate phosphatase catalyzes the conversion of phosphatidic acid into diacylglycerol. Last, the enzyme diacylglycerol O-acyltransferase synthesizes triacylglycerol from diacylglycerol and a fatty acyl-CoA.

Reactions:
1. NADH + Dihydroxyacetone phosphate + Hydrogen Ion => NAD + Glycerol 3-phosphate; catalysed by Glycerol-3-phosphate dehydrogenase [NAD(+)], cytoplasmic (GPD1)
2. Pentadecanoyl-CoA + Glycerol 3-phosphate => Coenzyme A + LPA(15:0/0:0); catalysed by Glycerol-3-phosphate acyltransferase 1, mitochondrial (GPAM)
3. Arachidonyl-CoA + LPA(15:0/0:0) => Coenzyme A + PA(15:0/20:4(5Z,8Z,11Z,14Z)); catalysed by 1-acyl-sn-glycerol-3-phosphate acyltransferase alpha (AGPAT1)
4. Water + PA(15:0/20:4(5Z,8Z,11Z,14Z)) => DG(15:0/20:4(5Z,8Z,11Z,14Z)/0:0) + Phosphate; catalysed by Phosphatidate phosphatase LPIN1 (LPIN1)
5. DG(15:0/20:4(5Z,8Z,11Z,14Z)/0:0) + Gondoyl-CoA => Coenzyme A + TG(15:0/20:4(5Z,8Z,11Z,14Z)/20:1(11Z)); catalysed by Diacylglycerol O-acyltransferase 1 (DGAT1)

Linked pathways:
Glycolysis via Dihydroxyacetone phosphate

Proteins:
Glycerol-3-phosphate acyltransferase 1, mitochondrial (GPAM, Q9HCL2); Glycerol-3-phosphate dehydrogenase [NAD(+)], cytoplasmic (GPD1, P21695); 1-acyl-sn-glycerol-3-phosphate acyltransferase alpha (AGPAT1, Q99943); Diacylglycerol O-acyltransferase 1 (DGAT1, O75907); Phosphatidate phosphatase LPIN1 (LPIN1, Q14693)

Metabolites:
Arachidonyl-CoA; Coenzyme A; DG(15:0/20:4(5Z,8Z,11Z,14Z)/0:0); Dihydroxyacetone phosphate; Glycerol 3-phosphate; Gondoyl-CoA; Hydrogen Ion; LPA(15:0/0:0); NAD; NADH; PA(15:0/20:4(5Z,8Z,11Z,14Z)); Pentadecanoyl-CoA; Phosphate; TG(15:0/20:4(5Z,8Z,11Z,14Z)/20:1(11Z)); Water

References:
PMID 18238778, PMID 21873652, PMID 16214399, PMID 8944226, PMID 24549054, PMID 7772607, PMID 14702039, PMID 17974005

Pathway: De Novo Triacylglycerol Biosynthesis TG(15:0/20:4(5Z,8Z,11Z,14Z)/20:1(11Z)) (SMP0017364, PW018239)